Pathway: Sulfur cycle - Corynebacterium ihumii
KEGG pathway cihu01320
Organism: Corynebacterium ihumii (Prokaryotes > Bacteria > Actinomycetota > Corynebacterium)
Genes are placed on KEGG's reference pathway by orthology. The organism may not use every step.
Class: Pathway map

[Assimilatory sulfate reduction, sulfate => H2S (module M00176, partly present)]
(1) Sulfate => Adenylyl sulfate. ATP + Sulfate <=> Diphosphate + Adenylyl sulfate (R00529, EC 2.7.7.4). Catalysed by sulfate adenylyltransferase subunit 1: cysNC (CIHUM_09870); sulfate adenylyltransferase subunit 2: cysD (CIHUM_09875).
(2) Adenylyl sulfate => 3'-Phosphoadenylyl sulfate. Reaction R00509. No gene is listed for this step.
(3) 3'-Phosphoadenylyl sulfate => Sulfite. Thioredoxin + 3'-Phosphoadenylyl sulfate <=> Thioredoxin disulfide + Sulfite + Adenosine 3',5'-bisphosphate (R02021, EC 1.8.4.8). Catalysed by phosphoadenosine phosphosulfate reductase: cysH (CIHUM_09880).
(4) Sulfite => Hydrogen sulfide. Hydrogen sulfide + 6 Oxidized ferredoxin + 3 H2O <=> Sulfite + 6 Reduced ferredoxin + 6 H+ (R00859, EC 1.8.7.1). Catalysed by sulfite reductase (ferredoxin): sir (CIHUM_09890).

[Further reactions]
Hydrogen sulfide => L-Cysteine. O-Acetyl-L-serine + Hydrogen sulfide <=> L-Cysteine + Acetate (R00897, EC 2.5.1.47). Catalysed by cysteine synthase: cysK1 (CIHUM_09045).

[Modules complete in this genome]
Cysteine biosynthesis, serine => cysteine (M00021)
